Ascorbate and aldarate metabolism - Candidatus Pantoea carbekii
KEGG pathway hhs00053
Organism: Candidatus Pantoea carbekii (Prokaryotes > Bacteria > Enterobacteria > Pantoea)
Derived from the reference map by orthology, which does not show that the pathway is active here.
Class: Metabolism > Carbohydrate metabolism

## UDP-GlcA/GalA biosynthesis, UDP-Glc => UDP-GlcA => UDP-GalA (module M00999, complete in this genome)
(1) UDP-glucose => UDP-glucuronate. UDP-glucose + H2O + 2 NAD+ <=> UDP-glucuronate + 2 NADH + 2 H+ (R00286, EC 1.1.1.22). Catalysed by UDPglucose 6-dehydrogenase: udg (HHS_06140).
(2) UDP-glucuronate <=> UDP-D-galacturonate (R01385, EC 5.1.3.6). Catalysed by UDP-glucuronate 4-epimerase: rfbB (HHS_06150).

## Modules complete in this genome
* UDP-GlcA/GalA biosynthesis, UDP-Glc => UDP-GlcA => UDP-GalA (M00999)
